PneurophiliaMK1 (maureencarey/paradigm), a genome-scale metabolic model of an organism or community that the file does not name: subsystems with one or two reactions
The model file names no subsystems; reactions are grouped by the subsystem or pathway that their identifiers have in BiGG, VMH, KEGG or MetaCyc, so a group may be only a fragment of its pathway.

Glutamate metabolism
1. Glutamine synthetase (GLNS), EC 6.3.1.2
   ATP + L-Glutamate + Ammonium => ADP + L-Glutamine + H+ + Phosphate  (cytosol)
   Genes: M153_726000583-t31_1-p1
2. Chitin synthase (CHTNS)
   UDP-N-acetyl-D-galactosamine => Chitin monomer + H+ + UDP  (cytosol)
   Genes: M153_15700013990-t31_1-p1

Lipopolysaccharide Biosynthesis / Recycling
1. D-glycero-D-manno-hepose 1-phosphate adenyltransferase (GMHEPAT), EC 2.7.7.70
   ATP + D-Glycero-D-manno-heptose 1-phosphate + H+ => ADP-D-glycero-D-manno-heptose + Diphosphate  (cytosol)
   Genes: M153_2740000635-t31_1-p1
2. D-glycero-D-manno-heptose 7-phosphate kinase (GMHEPK)
   ATP + D-Glycero-D-manno-heptose 7-phosphate => ADP + D-Glycero-D-manno-heptose 1,7-bisphosphate + H+  (cytosol)
   Genes: M153_2740000635-t31_1-p1

Methionine Metabolism
1. Methionine adenosyltransferase (METAT), EC 2.5.1.6
   ATP + H2O + L-Methionine => S-Adenosyl-L-methionine + Phosphate + Diphosphate  (cytosol)
   Genes: M153_211000210-t31_1-p1 or M153_5740002994-t31_1-p1
2. Diphthine synthase (DIPS), EC 2.1.1.98
   S-Adenosyl-L-methionine + 2 3 Carboxy 3 aminopropyl L histidine => S-Adenosyl-L-homocysteine + 2 3 Carboxy 3 methylammonio propyl L histidine + H+  (cytosol)
   Genes: M153_9400011546-t31_1-p1

Biomass and maintenance functions
1. Nucleoside-triphosphatase (ATP) (NTP1), EC 3.6.4.11, 3.6.3.27, 3.6.4.2, 3.6.3.15, 3.6.4.4, 3.6.3.12, 3.6.3.20, 3.6.4.9, 3.6.3.25, 3.6.3.28, 3.6.3.22, 3.6.3.5, 3.6.3.37, 3.6.3.50, 3.6.3.51, 3.6.3.6, 3.6.3.7, 3.6.4.12, 3.6.3.46, 3.6.4.3, 3.6.4.6, 3.6.3.1, 3.6.3.9, 3.6.3.19, 3.6.3.39, 3.6.3.54, 3.6.4.10, 3.6.1.3, 3.6.4.8, 3.6.3.38, 3.6.3.26, 3.6.3.3, 3.6.3.2, 3.6.3.23, 3.6.3.21, 3.6.3.29, 3.6.3.42, 3.6.3.17, 3.6.3.40, 3.6.3.32, 3.6.3.43, 3.6.3.47, 3.6.3.30, 3.6.3.31, 3.6.3.44, 3.6.3.4, 3.6.1.8, 3.6.3.48, 3.6.3.53, 3.6.4.1, 3.6.3.8, 3.6.4.5, 3.6.3.18, 3.6.3.24, 3.6.1.5, 3.6.3.36, 3.6.3.14, 3.6.3.34, 3.6.3.41, 3.6.3.35, 3.6.4.7, 3.6.3.33, 3.6.3.52, 3.6.4.13, 3.6.3.10, 3.6.3.11, 3.6.3.16, 3.6.1.15, 3.6.3.49
   ATP + H2O => ADP + H+ + Phosphate  (cytosol)
   Genes: M153_19600011630-t31_1-p1 or M153_213700093-t31_1-p1 or M153_35100001-t31_1-p1 or M153_3510005249-t31_1-p1 or M153_7950001396-t31_1-p1
2. ATP maintenance requirement (ATPM), EC 3.6.4.11, 3.6.3.27, 3.6.4.2, 3.6.3.15, 3.6.4.4, 3.6.3.12, 3.6.3.20, 3.6.4.9, 3.6.3.25, 3.6.3.28, 3.6.3.22, 3.6.3.5, 3.6.3.37, 3.6.3.50, 3.6.3.51, 3.6.3.6, 3.6.3.7, 3.6.4.12, 3.6.3.46, 3.6.4.3, 3.6.4.6, 3.6.3.1, 3.6.3.9, 3.6.3.19, 3.6.3.39, 3.6.3.54, 3.6.4.10, 3.6.1.3, 3.6.4.8, 3.6.3.38, 3.6.3.26, 3.6.3.3, 3.6.3.2, 3.6.3.23, 3.6.3.21, 3.6.3.29, 3.6.3.42, 3.6.3.17, 3.6.3.40, 3.6.3.32, 3.6.3.43, 3.6.3.47, 3.6.3.30, 3.6.3.31, 3.6.3.44, 3.6.3.4, 3.6.1.8, 3.6.3.48, 3.6.3.53, 3.6.4.1, 3.6.3.8, 3.6.4.5, 3.6.3.18, 3.6.3.24, 3.6.1.5, 3.6.3.36, 3.6.3.14, 3.6.3.34, 3.6.3.41, 3.6.3.35, 3.6.4.7, 3.6.3.33, 3.6.3.52, 3.6.4.13, 3.6.3.10, 3.6.3.11, 3.6.3.16, 3.6.1.15, 3.6.3.49
   ATP + H2O => ADP + H+ + Phosphate  (cytosol)

Folate Metabolism
1. Tetrahydrofolate aminomethyltransferase (THFAT), EC 2.1.2.10
   H2O + 5,10-Methenyltetrahydrofolate => 5-Formyltetrahydrofolate + H+  (cytosol)
   Genes: M153_3268000477-t31_1-p1

Aminosugars metabolism
1. N acetylglucosamine 6 phosphate synthase (ACGAM6PS), EC 2.3.1.4
   Acetyl-CoA + D-Glucosamine 6-phosphate => N-Acetyl-D-glucosamine 6-phosphate + CoA + H+  (cytosol)
   Genes: M153_11090002604-t31_1-p1
2. Phosphoacetylglucosamine mutase (ACGAMPM), EC 5.4.2.3
   N-Acetyl-D-glucosamine 6-phosphate => N-Acetyl-D-glucosamine 1-phosphate  (cytosol)
   Genes: M153_23090002134-t31_1-p1

Arabinose Metabolism
1. D arabinose 1 dehydrogenase  NADP (ARAB1D2), EC 1.1.1.117
   D Arabinose + NADP+ => D Arabinono 1 4 lactone + H+ + NADPH  (cytosol)
   Genes: M153_2100048694-t31_1-p1
2. ARAB1D1, EC 1.1.1.116, 1.1.1.117
   D Arabinose + NAD+ => D Arabinono 1 4 lactone + H+ + NADH  (cytosol)
   Genes: M153_2100048694-t31_1-p1

Transport, Peroxisomal
1. H2O transport  peroxisomal (H2Otp)
   H2O [cytosol] => H2O [compartment x]
   Genes: M153_9933000924-t31_1-p1

Teichoic acid biosynthesis
1. Glycerol-3-phosphate cytidylyltransferase (G3PCT), EC 2.7.7.39
   CTP + Glycerol 3-phosphate + H+ => CDPglycerol + Diphosphate  (cytosol)
   Genes: M153_2740000635-t31_1-p1

iron metabolism
1. Iron transporter (FEex)
   Iron [extracellular space] => Iron [periplasm]
   Genes: M153_17680002173-t31_1-p1 or M153_544000377-t31_1-p1

Gluconeogenesis
1. Pyruvate dehydrogenase (lipoamide) (PDHa), EC 1.2.4.1
   H+ + Lipoamide + Pyruvate => S-Acetyldihydrolipoamide + CO2  (cytosol)
   Genes: M153_2350009583-t31_1-p1

Glycerolipid Synthesis
1. DASYN HP (DASYN_HP), EC 2.7.7.41
   CTP + H+ + Phosphatidic acid Hp specific => CDP-Diacylglycerol Hp specific + Diphosphate  (cytosol)
   Genes: M153_13780002107-t31_1-p1

Transport, chloroplast
1. H2O transport, chloroplast (H2Oth)
   H2O [cytosol] => H2O [chloroplast]
   Genes: M153_9933000924-t31_1-p1

Drug metabolism - cytochrome P450
1. Monoethylglycinexylidide amidohydrolase (MEGLYXYLAMH), EC 3.1.1.1
   H2O + Monoethylglycinexylidide => 2,6-Dimethylaniline + N-Ethylglycine + H+  (extracellular space)
   Genes: M153_13480000801-t31_1-p1
2. Lidocaine amidohydrolase (LIDOAMH), EC 3.1.1.1
   H2O + Lidocaine => 2,6-Dimethylaniline + N,N-Diethylglycine + H+  (extracellular space)
   Genes: M153_13480000801-t31_1-p1

Lipids
1. Phosphatidate cytidylyltransferase (PHCYT_BS)
   0.01 1 2 diacyl sn glycerol 3 phosphate + CTP + H+ => 0.01 CDPdiacylglycerol B subtilis + Diphosphate  (cytosol)
   Genes: M153_13780002107-t31_1-p1

Membrane Lipid Metabolism
1. Acetyl-CoA carboxylase (ACCOAC), EC 6.4.1.2
   Acetyl-CoA + ATP + Bicarbonate => ADP + H+ + Malonyl CoA C24H33N7O19P3S + Phosphate  (cytosol)
   Genes: M153_288920003-t31_1-p1 or M153_44890001475-t31_1-p1

Pyruvate metabolism
1. Acetyl-CoA synthetase (ACS), EC 6.2.1.1
   Acetate + ATP + CoA => Acetyl-CoA + AMP + Diphosphate  (cytosol)
   Genes: M153_236710001-t31_1-p1 or M153_9253000998-t31_1-p1
2. Sodium transport out via ABC system (NAabcO), EC 3.6.3.7, 3.6.3.15
   ATP [cytosol] + H2O [cytosol] + Sodium [cytosol] => ADP [cytosol] + H+ [cytosol] + Sodium [extracellular space] + Phosphate [cytosol]

Alanine and Aspartate Metabolism
1. Asparagine synthase (glutamine-hydrolysing) (ASNS1), EC 6.3.5.4
   L-Aspartate + ATP + L-Glutamine + H2O => AMP + L-Asparagine + L-Glutamate + H+ + Diphosphate  (cytosol)
   Genes: M153_9931000960-t31_1-p1
2. Asparagine synthetase (ASNS2), EC 6.3.1.1, 6.3.5.4
   L-Aspartate + ATP + Ammonium => AMP + L-Asparagine + H+ + Diphosphate  (cytosol)
   Genes: M153_13590002-t31_1-p1 or M153_278640001-t31_1-p1 or M153_278920001-t31_1-p1

Purine and Pyrimidine Biosynthesis
1. CTP synthase (glutamine) (CTPS2), EC 6.3.4.2
   ATP + L-Glutamine + H2O + UTP => ADP + CTP + L-Glutamate + 2 H+ + Phosphate  (cytosol)
   Genes: M153_2460003419-t31_1-p1
2. YUMP synthetase (YUMPS)
   Alpha-D-Ribose 5-phosphate + Uracil => H2O + Pseudouridine 5 phosphate C9H11N2O9P  (cytosol)
   Genes: M153_1893300083-t31_1-p1 or M153_25900011123-t31_1-p1 or M153_666000567-t31_1-p1

Tyrosine, Tryptophan, and Phenylalanine Metabolism
1. 3-dehydroquinate dehydratase, irreversible (DHQTi), EC 4.2.1.10
   3-Dehydroquinate => 3-Dehydroshikimate + H2O  (cytosol)
   Genes: M153_21200012089-t31_1-p1

Glutathione metabolism
1. Glutathione peridoxase (GTHPi), EC 1.11.1.9
   2 Reduced glutathione + Hydrogen peroxide => Oxidized glutathione + 2 H2O  (cytosol)
   Genes: M153_7390003494-t31_1-p1
2. Glutathione hydralase (periplasmic) (GTHRDH_syn), EC 3.4.19.13
   Reduced glutathione + H2O => Cys Gly + L-Glutamate  (cytosol)

ROS Detoxification
1. Superoxide dismutase (SPODM), EC 1.15.1.1
   2 H+ + 2 Superoxide anion => Hydrogen peroxide + O2  (cytosol)
   Genes: M153_3200031050-t31_1-p1

Cofactor and Prosthetic Group Metabolism
1. Hydrogen peroxide reductase (thioredoxin) (THIORDXi), EC 1.11.1.16
   Hydrogen peroxide + Reduced thioredoxin => 2 H2O + Oxidized thioredoxin  (cytosol)
   Genes: M153_54830001324-t31_1-p1

Pentose and glucuronate interconversions
1. Arabinose reductase (ARABR), EC 1.1.1.2, 1.1.1.21
   L-Arabinose + H+ + NADPH => L Arabinitol + NADP+  (cytosol)
   Genes: M153_2100048694-t31_1-p1

Riboflavin metabolism
1. 2 5 diamino 6 ribitylamino 4 3H  pyrimidinone 5  phosphate deaminase (DRTPPD)
   2 5 diamino 6 ribitylamino 4 3H pyrimidinone 5 phosphate + H2O + H+ => 5-Amino-6-(5'-phosphoribitylamino)uracil + Ammonium  (cytosol)
   Genes: M153_1960007616-t31_1-p1

Transport, Mitochondrial
1. H2O transport  mitochondrial (H2Otm)
   H2O [cytosol] => H2O [mitochondrion]
   Genes: M153_9933000924-t31_1-p1 (can also be spontaneous)

Nucleotides
1. Sulfate adenylyltransferase (SADT), EC 2.7.7.4
   ATP + H+ + Sulfate => Adenosine 5'-phosphosulfate + Diphosphate  (cytosol)
   Genes: M153_7190003529-t31_1-p1

Xylose Metabolism
1. Xylose reductase (XYLR), EC 1.1.1.21, 1.1.1.307
   H+ + NADPH + D-Xylose => NADP+ + Xylitol  (cytosol)
   Genes: M153_2100048694-t31_1-p1

Propanoate metabolism
1. Acetyl-CoA synthase (propionate) (ACS2), EC 6.2.1.17
   ATP + CoA + Propionate (n-C3:0) => AMP + Propanoyl-CoA + Diphosphate  (cytosol)
   Genes: M153_236710001-t31_1-p1
2. Propionyl-CoA carboxylase (PPCOAC), EC 6.4.1.3
   ATP + Bicarbonate + Propanoyl-CoA => ADP + H+ + (S)-Methylmalonyl-CoA + Phosphate  (cytosol)
   Genes: M153_44890001475-t31_1-p1

tRNA Metabolism
1. Aspartyl-tRNA synthetase (Asn) (ASPTRS_Asn), EC 6.1.1.23, 6.1.1.12
   L-Aspartate + ATP + TRNA Asn C10H17O10PR2 => AMP + L-Aspartyl-tRNA(Asn) + Diphosphate  (cytosol)
   Genes: M153_9400015697-t31_1-p1

Energy Metabolism
1. ATP synthase (10 protons for three ATP) (ATPS10_3)
   3 ADP [cytosol] + 10 H+ [extracellular space] + 3 Phosphate [cytosol] => 3 ATP [cytosol] + 3 H2O [cytosol] + 7 H+ [cytosol]
   Genes: M153_30000001842-t31_1-p1

Amino sugar and nucleotide sugar metabolism
1. L-glutamine:D-fructose-6-phosphate isomerase (deaminating) (GF6PTA_1), EC 2.6.1.16
   Beta-D-Fructose 6-phosphate + L-Glutamine => D-Glucosamine 6-phosphate + L-Glutamate  (cytosol)
   Genes: M153_4970005531-t31_1-p1

Carbohydrates and related molecules
1. Arabinose reductase (ARABRr), EC 1.1.1.2, 1.1.1.21
   L-Arabinose + H+ + NADPH => L Arabinitol + NADP+  (cytosol)
   Genes: M153_2100048694-t31_1-p1

Threonine and Lysine Metabolism
1. L-allo-threonine dehydrogenase (ATHRDHr), EC 1.1.1.381
   L-Allo-threonine + NADP+ => L-2-Amino-3-oxobutanoate + H+ + NADPH  (cytosol)
   Genes: M153_8950002643-t31_1-p1

Complex Alcohol Metabolism
1. Aldehyde dehydrogenase  2 methylbutanol  NADP (ALCD22yi), EC 1.1.1.2, 1.1.1.21
   2 methylbutyraldehyde + H+ + NADPH => 2 methyl 1 butanol + NADP+  (cytosol)
   Genes: M153_2100048694-t31_1-p1

GlycolysisGluconeogenesis
1. Glucokinase (GLUK), EC 2.7.1.2
   ATP + D-Glucose => ADP + Beta D glucose 6 phosphate + H+  (cytosol)
   Genes: M153_2710002389-t31_1-p1

TCA cycle
1. Pyruvate carboxylase (PC), EC 6.4.1.1
   ATP + Bicarbonate + Pyruvate => ADP + H+ + Oxaloacetate + Phosphate  (cytosol)
   Genes: M153_44890001475-t31_1-p1

Sphingolipid metabolism
1. Serine C palmitoyltransferase (SERPT), EC 2.3.1.50
   H+ + Palmitoyl-CoA (n-C16:0CoA) + L-Serine => 3 Dehydrosphinganine + CO2 + CoA  (cytosol)
   Genes: (M153_4900002287-t31_1-p1 and M153_880007894-t31_1-p1) or M153_4900002287-t31_1-p1

Lipid & Cell Wall Metabolism
1. CDP-Diacylglycerol synthetase (Saureus) (DASYN_SA)
   CTP + H+ + 0.02 Phosphatidate (Saureus) => 0.02 CDPdiacylglycerol (Saureus) + Diphosphate  (cytosol)
   Genes: M153_13780002107-t31_1-p1

Quinone Biosynthesis
1. HBZOPT6
   4-Hydroxybenzoate + All-trans-Octaprenyl diphosphate (5 repeating units) => 3 Hexaprenyl 4 hydroxybenzoate + Diphosphate  (cytosol)
   Genes: M153_110001842-t31_1-p1 or M153_66960001119-t31_1-p1

Glycine, serine and threonine metabolism
1. 2-Oxobutanoate dehydrogenase, cytosolic (OBDHc)
   2-Oxobutanoate + CoA + NAD+ => CO2 + NADH + Propanoyl-CoA  (cytosol)
   Genes: M153_1780006516-t31_1-p1 and M153_2350009583-t31_1-p1

Nitrite metabolism
1. NTRARz
   Nitrate + Reduced thioredoxin => H2O + Nitrite + Oxidized thioredoxin  (cytosol)
   Genes: M153_54830001324-t31_1-p1

One carbon pool by folate
1. Folate reductase (FOLR2_1), EC 1.5.1.3
   Folate + H+ + NADPH => 7,8-Dihydrofolate + NADP+  (cytosol)
   Genes: M153_4900005145-t31_1-p1
2. Dihydrofolate reductase (NAD+) (DHFR2i), EC 1.5.1.3
   7,8-Dihydrofolate + H+ + NADH => NAD+ + 5,6,7,8-Tetrahydrofolate  (cytosol)
   Genes: M153_4900005145-t31_1-p1

Arginine and proline metabolism
1. Aminopeptidase (pro-gly) (AMPTASEPG)
   H2O + L-Prolinylglycine => Glycine + L-Proline  (cytosol)
   Genes: M153_2650005012-t31_1-p1 or M153_4610006319-t31_1-p1

Anaplerotic Reactions
1. Inorganic diphosphatase (PPA), EC 3.6.1.1
   H2O + Diphosphate => H+ + 2 Phosphate  (cytosol)
   Genes: M153_3860006633-t31_1-p1

Translation
1. Pseudouridylate synthase (PSUDS)
   2 H+ + Alpha-D-Ribose 5-phosphate + Uracil => H2O + Pseudouridine 5 phosphate C9H11N2O9P  (cytosol)
   Genes: M153_1960007616-t31_1-p1

Central Metabolism
1. Glycerol-3-phosphate dehydrogenase (FAD) (G3PD), EC 1.1.99.5, 1.1.5.3
   FAD + Glycerol 3-phosphate => Dihydroxyacetone phosphate + FADH2  (cytosol)
   Genes: M153_2299000267-t31_1-p1

Transport, flagella
1. H2O periplasm transport (H2Otf)
   H2O [cytosol] => H2O [compartment f]
   Genes: M153_9933000924-t31_1-p1

N-Glycan biosynthesis
1. Dolichyl-phosphate beta-D-mannosyltransferase (DOLPMT)
   Dolichol phosphate C15H27O4P + GDP-D-mannose => Dolichyl phosphate D mannose + GDP  (cytosol)
   Genes: M153_210007846-t31_1-p1

Alternate Carbon, Butanediol Metabolism
1. Acetoin dehydrogenase (ACTD2)
   R Acetoin + CoA + NAD+ => Acetaldehyde + Acetyl-CoA + H+ + NADH  (cytosol)
   Genes: M153_1780006516-t31_1-p1 or M153_2500027507-t31_1-p1

SUC transport
1. Sucrose transport in via ABC transport (SUCRabc)
   ATP [cytosol] + H2O [cytosol] + Sucrose [extracellular space] => ADP [cytosol] + H+ [cytosol] + Phosphate [cytosol] + Sucrose [cytosol]

Glycolysis/Gluconeogensis/Butanoate metabolism
1. Acetolactate synthase (step 1) (ACLSa)
   H+ + Pyruvate + Thiamine diphosphate => 2-(alpha-Hydroxyethyl)thiamine diphosphate + CO2  (cytosol)

Redox Metabolism
1. CYTBD2
   2 H+ [cytosol] + Menaquinol 8 [cytosol] + 0.5 O2 [cytosol] => H2O [cytosol] + 2 H+ [extracellular space] + Menaquinone 8 [cytosol]

Selenoamino acid metabolism
1. Selenite:ferredoxin oxidoreductase, cytosol (SELTORc), EC 1.8.7.1
   6 Reduced ferredoxin + Selenite => 6 Oxidized ferredoxin + 3 H2O + 6 H+ + Selenide  (cytosol)

Pyruvate metabolism;Glyoxylate metabolism
1. (FeFe)-hydrogenase, cytoplasm (HYDA), EC 1.12.7.2, 1.12.99.-
   2 Reduced ferredoxin => 2 Oxidized ferredoxin + Hydrogen + 2 H+  (cytosol)

Amino acids and related molecules
1. Gamma glutamyltransferase (GGTAe2), EC 3.4.19.13
   Reduced glutathione + H2O => Cys Gly + L-Glutamate  (extracellular space)

Phosphoglycerolipid metabolism
1. CDP-diacylglycerol synthase (18:1(9Z)/16:0) (CDPDAGS_OLE_PALM)
   CTP + H+ + 1-(9Z)-octadecenoyl,2-hexadecanoyl-sn-glycerol 3-phosphate => CDP-1-(11Z)-octadecenoyl,2-hexadecanoyl-sn-glycerol + Diphosphate  (cytosol)